purine deoxyribonucleosides salvage in an organism or community that the file does not name
Subsystem of MAG9 (Sahak212/metabolic_models), a genome-scale metabolic model of an organism or community that the file does not name. It holds 14 reactions and 4 genes.

1. ATP:2'-deoxy-5-hydroxymethylcytidine-5'-diphosphate phosphotransferase (rxn00107_c0), EC 2.7.4.6
   ATP + 2'-Deoxy-5-hydroxymethylcytidine-5'-diphosphate <-> ADP + 2'-Deoxy-5-hydroxymethylcytidine-5'-triphosphate  (cytosol)
   Genes: contig_64_pilon_pilon_264803_264357

2. ATP:UDP phosphotransferase (rxn00117_c0), EC 2.7.4.6
   ATP + UDP <-> ADP + UTP  (cytosol)
   Genes: contig_64_pilon_pilon_264803_264357

3. ATP:GDP phosphotransferase (rxn00237_c0), EC 2.7.4.6
   ATP + GDP <-> ADP + GTP  (cytosol)
   Genes: contig_64_pilon_pilon_264803_264357

4. ATP:nucleoside-diphosphate phosphotransferase (rxn00238_c0), EC 2.7.4.6
   ATP + NDP <-> ADP + NTP  (cytosol)
   Genes: contig_64_pilon_pilon_264803_264357

5. ATP:CDP phosphotransferase (rxn00409_c0), EC 2.7.4.6
   ATP + CDP <-> ADP + CTP  (cytosol)
   Genes: contig_64_pilon_pilon_264803_264357

6. ATP:IDP phosphotransferase (rxn00515_c0), EC 2.7.4.6
   ATP + IDP <-> ADP + ITP  (cytosol)
   Genes: contig_64_pilon_pilon_264803_264357

7. ATP:dAMP phosphotransferase (rxn01127_c0), EC 2.7.4.3
   H+ + ATP + dAMP <-> ADP + dADP  (cytosol)
   Genes: contig_24_pilon_pilon_65649_65002 or contig_461_pilon_pilon_28089_28736

8. ATP:dADP phosphotransferase (rxn00839_c0), EC 2.7.4.6
   ATP + dADP <-> ADP + dATP  (cytosol)
   Genes: contig_64_pilon_pilon_264803_264357

9. ATP:dGDP phosphotransferase (rxn01353_c0), EC 2.7.4.6
   ATP + dGDP <-> ADP + dGTP  (cytosol)
   Genes: contig_64_pilon_pilon_264803_264357

10. ATP:dTMP phosphotransferase (rxn01513_c0), EC 2.7.4.12, 2.7.4.13, 2.7.4.9
   H+ + ATP + dTMP <-> ADP + dTDP  (cytosol)
   Genes: contig_64_pilon_pilon_387072_386512

11. ATP:dTDP phosphotransferase (rxn01512_c0), EC 2.7.4.6
   ATP + dTDP <-> ADP + TTP  (cytosol)
   Genes: contig_64_pilon_pilon_264803_264357

12. ATP:dCDP phosphotransferase (rxn01673_c0), EC 2.7.4.6
   ATP + dCDP <-> ADP + dCTP  (cytosol)
   Genes: contig_64_pilon_pilon_264803_264357

13. ATP:dUDP phosphotransferase (rxn01678_c0), EC 2.7.4.6
   ATP + dUDP <-> ADP + dUTP  (cytosol)
   Genes: contig_64_pilon_pilon_264803_264357

14. ATP:dIDP phosphotransferase (rxn02517_c0), EC 2.7.4.6
   ATP + dIDP <-> ADP + dITP  (cytosol)
   Genes: contig_64_pilon_pilon_264803_264357

Genes: contig_64_pilon_pilon_264803_264357, contig_24_pilon_pilon_65649_65002, contig_461_pilon_pilon_28089_28736, contig_64_pilon_pilon_387072_386512